# Metabolic pathways - Bactrocera dorsalis (oriental fruit fly) (part 1 of 9)
KEGG pathway bdr01100
Organism: Bactrocera dorsalis (oriental fruit fly) (Eukaryotes > Animals > Insects > Diptera)
Derived from the reference map by orthology, which does not show that the pathway is active here.
Class: Pathway map

Fatty acid biosynthesis, elongation (module M00083, complete in this genome)
(1) Acetyl-[acyl-carrier protein] + Malonyl-[acyl-carrier protein] <=> Acetoacetyl-[acp]. Acetyl-[acyl-carrier protein] + Malonyl-[acyl-carrier protein] <=> Acetoacetyl-[acp] + CO2 + Acyl-carrier protein (R04355, EC 2.3.1.179, 2.3.1.85). Catalysed by fatty acid synthase, animal type: 105226031, FASN1 (105226742), 105234016; 3-oxoacyl-[acyl-carrier-protein] synthase II: 105234158.
(2) Acetoacetyl-[acp] <=> (3R)-3-Hydroxybutanoyl-[acyl-carrier protein]. (3R)-3-Hydroxybutanoyl-[acyl-carrier protein] + NADP+ <=> Acetoacetyl-[acp] + NADPH + H+ (R04533, EC 2.3.1.85). Catalysed by fatty acid synthase, animal type: 105226031, FASN1, 105234016.
(3) (3R)-3-Hydroxybutanoyl-[acyl-carrier protein] <=> But-2-enoyl-[acyl-carrier protein]. (3R)-3-Hydroxybutanoyl-[acyl-carrier protein] <=> But-2-enoyl-[acyl-carrier protein] + H2O (R04428, EC 2.3.1.85). Catalysed by fatty acid synthase, animal type: 105226031, FASN1, 105234016.
(4) But-2-enoyl-[acyl-carrier protein] <=> Butyryl-[acp]. Butyryl-[acp] + NADP+ <=> But-2-enoyl-[acyl-carrier protein] + NADPH + H+ (R04430, EC 2.3.1.85, 1.3.1.-). Catalysed by fatty acid synthase, animal type: 105226031, FASN1, 105234016; mitochondrial enoyl-[acyl-carrier protein] reductase / trans-2-enoyl-CoA reductase: 105232829, 109579388.
(5) Butyryl-[acp] + Malonyl-[acyl-carrier protein] <=> 3-Oxohexanoyl-[acp]. Butyryl-[acp] + Malonyl-[acyl-carrier protein] <=> 3-Oxohexanoyl-[acp] + CO2 + Acyl-carrier protein (R04952, EC 2.3.1.179, 2.3.1.85). Catalysed by fatty acid synthase, animal type: 105226031, FASN1, 105234016; 3-oxoacyl-[acyl-carrier-protein] synthase II: 105234158.
(6) 3-Oxohexanoyl-[acp] <=> (3R)-3-Hydroxyhexanoyl-[acyl-carrier protein]. (3R)-3-Hydroxyhexanoyl-[acyl-carrier protein] + NADP+ <=> 3-Oxohexanoyl-[acp] + NADPH + H+ (R04953, EC 2.3.1.85). Catalysed by fatty acid synthase, animal type: 105226031, FASN1, 105234016.
(7) (3R)-3-Hydroxyhexanoyl-[acyl-carrier protein] <=> trans-Hex-2-enoyl-[acp]. (3R)-3-Hydroxyhexanoyl-[acyl-carrier protein] <=> trans-Hex-2-enoyl-[acp] + H2O (R04954, EC 2.3.1.85). Catalysed by fatty acid synthase, animal type: 105226031, FASN1, 105234016.
(8) trans-Hex-2-enoyl-[acp] <=> Hexanoyl-[acp]. Hexanoyl-[acp] + NADP+ <=> trans-Hex-2-enoyl-[acp] + NADPH + H+ (R04956, EC 2.3.1.85, 1.3.1.-). Catalysed by fatty acid synthase, animal type: 105226031, FASN1, 105234016; mitochondrial enoyl-[acyl-carrier protein] reductase / trans-2-enoyl-CoA reductase: 105232829, 109579388.
(9) Hexanoyl-[acp] + Malonyl-[acyl-carrier protein] <=> 3-Oxooctanoyl-[acp]. Hexanoyl-[acp] + Malonyl-[acyl-carrier protein] <=> 3-Oxooctanoyl-[acp] + CO2 + Acyl-carrier protein (R04957, EC 2.3.1.179, 2.3.1.85). Catalysed by fatty acid synthase, animal type: 105226031, FASN1, 105234016; 3-oxoacyl-[acyl-carrier-protein] synthase II: 105234158.
(10) 3-Oxooctanoyl-[acp] <=> (3R)-3-Hydroxyoctanoyl-[acyl-carrier protein]. (3R)-3-Hydroxyoctanoyl-[acyl-carrier protein] + NADP+ <=> 3-Oxooctanoyl-[acp] + NADPH + H+ (R04536, EC 2.3.1.85). Catalysed by fatty acid synthase, animal type: 105226031, FASN1, 105234016.
(11) (3R)-3-Hydroxyoctanoyl-[acyl-carrier protein] <=> trans-Oct-2-enoyl-[acp]. (3R)-3-Hydroxyoctanoyl-[acyl-carrier protein] <=> trans-Oct-2-enoyl-[acp] + H2O (R04537, EC 2.3.1.85). Catalysed by fatty acid synthase, animal type: 105226031, FASN1, 105234016.
(12) trans-Oct-2-enoyl-[acp] <=> Octanoyl-[acp]. Octanoyl-[acp] + NADP+ <=> trans-Oct-2-enoyl-[acp] + NADPH + H+ (R04959, EC 2.3.1.85, 1.3.1.-). Catalysed by fatty acid synthase, animal type: 105226031, FASN1, 105234016; mitochondrial enoyl-[acyl-carrier protein] reductase / trans-2-enoyl-CoA reductase: 105232829, 109579388.
(13) Octanoyl-[acp] + Malonyl-[acyl-carrier protein] <=> 3-Oxodecanoyl-[acp]. Octanoyl-[acp] + Malonyl-[acyl-carrier protein] <=> 3-Oxodecanoyl-[acp] + CO2 + Acyl-carrier protein (R04960, EC 2.3.1.179, 2.3.1.85). Catalysed by fatty acid synthase, animal type: 105226031, FASN1, 105234016; 3-oxoacyl-[acyl-carrier-protein] synthase II: 105234158.
(14) 3-Oxodecanoyl-[acp] <=> (3R)-3-Hydroxydecanoyl-[acyl-carrier protein]. (3R)-3-Hydroxydecanoyl-[acyl-carrier protein] + NADP+ <=> 3-Oxodecanoyl-[acp] + NADPH (R04534, EC 2.3.1.85). Catalysed by fatty acid synthase, animal type: 105226031, FASN1, 105234016.
(15) (3R)-3-Hydroxydecanoyl-[acyl-carrier protein] <=> trans-Dec-2-enoyl-[acp]. (3R)-3-Hydroxydecanoyl-[acyl-carrier protein] <=> trans-Dec-2-enoyl-[acp] + H2O (R04535, EC 2.3.1.85). Catalysed by fatty acid synthase, animal type: 105226031, FASN1, 105234016.
(16) trans-Dec-2-enoyl-[acp] <=> Decanoyl-[acp]. Decanoyl-[acp] + NADP+ <=> trans-Dec-2-enoyl-[acp] + NADPH + H+ (R04962, EC 2.3.1.85, 1.3.1.-). Catalysed by fatty acid synthase, animal type: 105226031, FASN1, 105234016; mitochondrial enoyl-[acyl-carrier protein] reductase / trans-2-enoyl-CoA reductase: 105232829, 109579388.
(17) Decanoyl-[acp] + Malonyl-[acyl-carrier protein] <=> 3-Oxododecanoyl-[acp]. Decanoyl-[acp] + Malonyl-[acyl-carrier protein] <=> 3-Oxododecanoyl-[acp] + CO2 + Acyl-carrier protein (R04963, EC 2.3.1.179, 2.3.1.85). Catalysed by fatty acid synthase, animal type: 105226031, FASN1, 105234016; 3-oxoacyl-[acyl-carrier-protein] synthase II: 105234158.
(18) 3-Oxododecanoyl-[acp] <=> (3R)-3-Hydroxydodecanoyl-[acyl-carrier protein]. (3R)-3-Hydroxydodecanoyl-[acyl-carrier protein] + NADP+ <=> 3-Oxododecanoyl-[acp] + NADPH + H+ (R04964, EC 2.3.1.85). Catalysed by fatty acid synthase, animal type: 105226031, FASN1, 105234016.
(19) (3R)-3-Hydroxydodecanoyl-[acyl-carrier protein] <=> trans-Dodec-2-enoyl-[acp]. (3R)-3-Hydroxydodecanoyl-[acyl-carrier protein] <=> trans-Dodec-2-enoyl-[acp] + H2O (R04965, EC 2.3.1.85). Catalysed by fatty acid synthase, animal type: 105226031, FASN1, 105234016.
(20) trans-Dodec-2-enoyl-[acp] <=> Dodecanoyl-[acyl-carrier protein]. Dodecanoyl-[acyl-carrier protein] + NADP+ <=> trans-Dodec-2-enoyl-[acp] + NADPH + H+ (R04725, EC 2.3.1.85, 1.3.1.-). Catalysed by fatty acid synthase, animal type: 105226031, FASN1, 105234016; mitochondrial enoyl-[acyl-carrier protein] reductase / trans-2-enoyl-CoA reductase: 105232829, 109579388.
(21) Dodecanoyl-[acyl-carrier protein] + Malonyl-[acyl-carrier protein] <=> 3-Oxotetradecanoyl-[acp]. Dodecanoyl-[acyl-carrier protein] + Malonyl-[acyl-carrier protein] <=> 3-Oxotetradecanoyl-[acp] + CO2 + Acyl-carrier protein (R04726, EC 2.3.1.179, 2.3.1.85). Catalysed by fatty acid synthase, animal type: 105226031, FASN1, 105234016; 3-oxoacyl-[acyl-carrier-protein] synthase II: 105234158.
(22) 3-Oxotetradecanoyl-[acp] <=> (3R)-3-Hydroxytetradecanoyl-[acyl-carrier protein]. (3R)-3-Hydroxytetradecanoyl-[acyl-carrier protein] + NADP+ <=> 3-Oxotetradecanoyl-[acp] + NADPH + H+ (R04566, EC 2.3.1.85). Catalysed by fatty acid synthase, animal type: 105226031, FASN1, 105234016.
(23) (3R)-3-Hydroxytetradecanoyl-[acyl-carrier protein] <=> trans-Tetradec-2-enoyl-[acp]. (3R)-3-Hydroxytetradecanoyl-[acyl-carrier protein] <=> trans-Tetradec-2-enoyl-[acp] + H2O (R04568, EC 2.3.1.85). Catalysed by fatty acid synthase, animal type: 105226031, FASN1, 105234016.
(24) trans-Tetradec-2-enoyl-[acp] <=> Tetradecanoyl-[acp]. Tetradecanoyl-[acp] + NADP+ <=> trans-Tetradec-2-enoyl-[acp] + NADPH + H+ (R04967, EC 2.3.1.85, 1.3.1.-). Catalysed by fatty acid synthase, animal type: 105226031, FASN1, 105234016; mitochondrial enoyl-[acyl-carrier protein] reductase / trans-2-enoyl-CoA reductase: 105232829, 109579388.
(25) Tetradecanoyl-[acp] + Malonyl-[acyl-carrier protein] <=> 3-Oxohexadecanoyl-[acp]. Tetradecanoyl-[acp] + Malonyl-[acyl-carrier protein] <=> 3-Oxohexadecanoyl-[acp] + CO2 + Acyl-carrier protein (R04968, EC 2.3.1.179, 2.3.1.85). Catalysed by fatty acid synthase, animal type: 105226031, FASN1, 105234016; 3-oxoacyl-[acyl-carrier-protein] synthase II: 105234158.
(26) 3-Oxohexadecanoyl-[acp] <=> (3R)-3-Hydroxypalmitoyl-[acyl-carrier protein]. (3R)-3-Hydroxypalmitoyl-[acyl-carrier protein] + NADP+ <=> 3-Oxohexadecanoyl-[acp] + NADPH + H+ (R04543, EC 2.3.1.85). Catalysed by fatty acid synthase, animal type: 105226031, FASN1, 105234016.
(27) (3R)-3-Hydroxypalmitoyl-[acyl-carrier protein] <=> trans-Hexadec-2-enoyl-[acp]. (3R)-3-Hydroxypalmitoyl-[acyl-carrier protein] <=> trans-Hexadec-2-enoyl-[acp] + H2O (R04544, EC 2.3.1.85). Catalysed by fatty acid synthase, animal type: 105226031, FASN1, 105234016.
(28) trans-Hexadec-2-enoyl-[acp] <=> Hexadecanoyl-[acp]. Hexadecanoyl-[acp] + NADP+ <=> trans-Hexadec-2-enoyl-[acp] + NADPH + H+ (R04970, EC 2.3.1.85, 1.3.1.-). Catalysed by fatty acid synthase, animal type: 105226031, FASN1, 105234016; mitochondrial enoyl-[acyl-carrier protein] reductase / trans-2-enoyl-CoA reductase: 105232829, 109579388.

beta-Oxidation (module M00087, complete in this genome)
(1) Palmitoyl-CoA <=> trans-Hexadec-2-enoyl-CoA. Palmitoyl-CoA + FAD <=> trans-Hexadec-2-enoyl-CoA + FADH2 (R01279, EC 1.3.3.6, 1.3.8.7, 1.3.8.9). Catalysed by acyl-CoA oxidase: 105224054, 105229168, 105229169, 105229192, 105230729, ACOX1 (105232148), Acox3 (105232343); acyl-CoA dehydrogenase: Mcad (105231281); very long chain acyl-CoA dehydrogenase: Acadvl (105223246).
(2) trans-Hexadec-2-enoyl-CoA <=> (S)-3-Hydroxyhexadecanoyl-CoA. (S)-3-Hydroxyhexadecanoyl-CoA <=> trans-Hexadec-2-enoyl-CoA + H2O (R04738, EC 4.2.1.17). Catalysed by enoyl-CoA hydratase: Echs1 (105232833); enoyl-CoA hydratase / long-chain 3-hydroxyacyl-CoA dehydrogenase: Mtpalpha (105224381).
(3) (S)-3-Hydroxyhexadecanoyl-CoA <=> 3-Oxopalmitoyl-CoA. (S)-3-Hydroxyhexadecanoyl-CoA + NAD+ <=> 3-Oxopalmitoyl-CoA + NADH + H+ (R04737, EC 1.1.1.211). Catalysed by enoyl-CoA hydratase / long-chain 3-hydroxyacyl-CoA dehydrogenase: Mtpalpha.
(4) 3-Oxopalmitoyl-CoA <=> Tetradecanoyl-CoA + Acetyl-CoA. Tetradecanoyl-CoA + Acetyl-CoA <=> CoA + 3-Oxopalmitoyl-CoA (R03991, EC 2.3.1.16). Catalysed by acetyl-CoA acyltransferase 2: yip2 (105223749); acetyl-CoA acyltransferase: Mtpbeta (105226875).
(5) Tetradecanoyl-CoA <=> trans-Tetradec-2-enoyl-CoA. Tetradecanoyl-CoA + FAD <=> trans-Tetradec-2-enoyl-CoA + FADH2 (R03990, EC 1.3.3.6, 1.3.8.7, 1.3.8.9). Catalysed by acyl-CoA oxidase: 105224054, 105229168, 105229169, 105229192, 105230729, ACOX1, Acox3; acyl-CoA dehydrogenase: Mcad; very long chain acyl-CoA dehydrogenase: Acadvl.
(6) trans-Tetradec-2-enoyl-CoA <=> (S)-3-Hydroxytetradecanoyl-CoA. (S)-3-Hydroxytetradecanoyl-CoA <=> trans-Tetradec-2-enoyl-CoA + H2O (R04740, EC 4.2.1.17). Catalysed by enoyl-CoA hydratase: Echs1; enoyl-CoA hydratase / long-chain 3-hydroxyacyl-CoA dehydrogenase: Mtpalpha.
(7) (S)-3-Hydroxytetradecanoyl-CoA <=> 3-Oxotetradecanoyl-CoA. (S)-3-Hydroxytetradecanoyl-CoA + NAD+ <=> 3-Oxotetradecanoyl-CoA + NADH (R04739, EC 1.1.1.211). Catalysed by enoyl-CoA hydratase / long-chain 3-hydroxyacyl-CoA dehydrogenase: Mtpalpha.
(8) 3-Oxotetradecanoyl-CoA <=> Lauroyl-CoA + Acetyl-CoA. Lauroyl-CoA + Acetyl-CoA <=> CoA + 3-Oxotetradecanoyl-CoA (R03858, EC 2.3.1.16). Catalysed by acetyl-CoA acyltransferase 2: yip2; acetyl-CoA acyltransferase: Mtpbeta.
(9) Lauroyl-CoA <=> 2-trans-Dodecenoyl-CoA. Lauroyl-CoA + FAD <=> 2-trans-Dodecenoyl-CoA + FADH2 (R03857, EC 1.3.3.6, 1.3.8.7). Catalysed by acyl-CoA oxidase: 105224054, 105229168, 105229169, 105229192, 105230729, ACOX1, Acox3; acyl-CoA dehydrogenase: Mcad.
(10) 2-trans-Dodecenoyl-CoA <=> (S)-3-Hydroxydodecanoyl-CoA. (S)-3-Hydroxydodecanoyl-CoA <=> 2-trans-Dodecenoyl-CoA + H2O (R04170, EC 4.2.1.17). Catalysed by enoyl-CoA hydratase: Echs1; enoyl-CoA hydratase / long-chain 3-hydroxyacyl-CoA dehydrogenase: Mtpalpha.
(11) (S)-3-Hydroxydodecanoyl-CoA <=> 3-Oxododecanoyl-CoA. (S)-3-Hydroxydodecanoyl-CoA + NAD+ <=> 3-Oxododecanoyl-CoA + NADH + H+ (R04741, EC 1.1.1.211). Catalysed by enoyl-CoA hydratase / long-chain 3-hydroxyacyl-CoA dehydrogenase: Mtpalpha.
(12) 3-Oxododecanoyl-CoA <=> Decanoyl-CoA + Acetyl-CoA. Decanoyl-CoA + Acetyl-CoA <=> CoA + 3-Oxododecanoyl-CoA (R04742, EC 2.3.1.16). Catalysed by acetyl-CoA acyltransferase 2: yip2; acetyl-CoA acyltransferase: Mtpbeta.
(13) Decanoyl-CoA <=> trans-Dec-2-enoyl-CoA. Decanoyl-CoA + FAD <=> trans-Dec-2-enoyl-CoA + FADH2 (R04754, EC 1.3.3.6, 1.3.8.7). Catalysed by acyl-CoA oxidase: 105224054, 105229168, 105229169, 105229192, 105230729, ACOX1, Acox3; acyl-CoA dehydrogenase: Mcad.
(14) trans-Dec-2-enoyl-CoA <=> (S)-Hydroxydecanoyl-CoA. (S)-Hydroxydecanoyl-CoA <=> trans-Dec-2-enoyl-CoA + H2O (R04744, EC 4.2.1.17). Catalysed by enoyl-CoA hydratase: Echs1; enoyl-CoA hydratase / long-chain 3-hydroxyacyl-CoA dehydrogenase: Mtpalpha.
(15) (S)-Hydroxydecanoyl-CoA <=> 3-Oxodecanoyl-CoA. (S)-Hydroxydecanoyl-CoA + NAD+ <=> 3-Oxodecanoyl-CoA + NADH + H+ (R04743, EC 1.1.1.211). Catalysed by enoyl-CoA hydratase / long-chain 3-hydroxyacyl-CoA dehydrogenase: Mtpalpha.
(16) 3-Oxodecanoyl-CoA <=> Octanoyl-CoA + Acetyl-CoA. Octanoyl-CoA + Acetyl-CoA <=> CoA + 3-Oxodecanoyl-CoA (R03778, EC 2.3.1.16). Catalysed by acetyl-CoA acyltransferase 2: yip2; acetyl-CoA acyltransferase: Mtpbeta.
(17) Octanoyl-CoA <=> trans-Oct-2-enoyl-CoA. Octanoyl-CoA + FAD <=> trans-Oct-2-enoyl-CoA + FADH2 (R03777, EC 1.3.3.6, 1.3.8.7). Catalysed by acyl-CoA oxidase: 105224054, 105229168, 105229169, 105229192, 105230729, ACOX1, Acox3; acyl-CoA dehydrogenase: Mcad.
(18) trans-Oct-2-enoyl-CoA <=> (S)-3-Hydroxyoctanoyl-CoA. (S)-3-Hydroxyoctanoyl-CoA <=> trans-Oct-2-enoyl-CoA + H2O (R04746, EC 4.2.1.17). Catalysed by enoyl-CoA hydratase: Echs1; enoyl-CoA hydratase / long-chain 3-hydroxyacyl-CoA dehydrogenase: Mtpalpha.
(19) (S)-3-Hydroxyoctanoyl-CoA <=> 3-Oxooctanoyl-CoA. (S)-3-Hydroxyoctanoyl-CoA + NAD+ <=> 3-Oxooctanoyl-CoA + NADH + H+ (R04745, EC 1.1.1.211). Catalysed by enoyl-CoA hydratase / long-chain 3-hydroxyacyl-CoA dehydrogenase: Mtpalpha.
(20) 3-Oxooctanoyl-CoA <=> Hexanoyl-CoA + Acetyl-CoA. Hexanoyl-CoA + Acetyl-CoA <=> CoA + 3-Oxooctanoyl-CoA (R04747, EC 2.3.1.16). Catalysed by acetyl-CoA acyltransferase 2: yip2; acetyl-CoA acyltransferase: Mtpbeta.
(21) Hexanoyl-CoA <=> trans-Hex-2-enoyl-CoA. Hexanoyl-CoA + FAD <=> trans-Hex-2-enoyl-CoA + FADH2 (R04751, EC 1.3.3.6, 1.3.8.1, 1.3.8.5, 1.3.8.7). Catalysed by acyl-CoA oxidase: 105224054, 105229168, 105229169, 105229192, 105230729, ACOX1, Acox3; butyryl-CoA dehydrogenase: Arc42 (105230446); acyl-CoA dehydrogenase: Mcad; short-chain 2-methylacyl-CoA dehydrogenase: 105227875.
(22) trans-Hex-2-enoyl-CoA <=> (S)-Hydroxyhexanoyl-CoA. (S)-Hydroxyhexanoyl-CoA <=> trans-Hex-2-enoyl-CoA + H2O (R04749, EC 4.2.1.17). Catalysed by enoyl-CoA hydratase: Echs1; enoyl-CoA hydratase / long-chain 3-hydroxyacyl-CoA dehydrogenase: Mtpalpha.
(23) (S)-Hydroxyhexanoyl-CoA <=> 3-Oxohexanoyl-CoA. (S)-Hydroxyhexanoyl-CoA + NAD+ <=> 3-Oxohexanoyl-CoA + NADH + H+ (R04748, EC 1.1.1.211). Catalysed by enoyl-CoA hydratase / long-chain 3-hydroxyacyl-CoA dehydrogenase: Mtpalpha.
(24) 3-Oxohexanoyl-CoA <=> Butanoyl-CoA + Acetyl-CoA. Acetyl-CoA + Butanoyl-CoA <=> CoA + 3-Oxohexanoyl-CoA (R01177, EC 2.3.1.16, 2.3.1.9). Catalysed by acetyl-CoA C-acetyltransferase: 105225329, 105225558, Acat2 (105232621); acetyl-CoA acyltransferase 2: yip2; acetyl-CoA acyltransferase: Mtpbeta.
(25) Butanoyl-CoA <=> Crotonoyl-CoA. Butanoyl-CoA + FAD <=> FADH2 + Crotonoyl-CoA (R01175, EC 1.3.3.6, 1.3.8.1, 1.3.8.7). Catalysed by acyl-CoA oxidase: 105224054, 105229168, 105229169, 105229192, 105230729, ACOX1, Acox3; butyryl-CoA dehydrogenase: Arc42; acyl-CoA dehydrogenase: Mcad; short-chain 2-methylacyl-CoA dehydrogenase: 105227875.
(26) Crotonoyl-CoA <=> (S)-3-Hydroxybutanoyl-CoA. (S)-3-Hydroxybutanoyl-CoA <=> Crotonoyl-CoA + H2O (R03026, EC 4.2.1.17). Catalysed by enoyl-CoA hydratase: Echs1; enoyl-CoA hydratase / long-chain 3-hydroxyacyl-CoA dehydrogenase: Mtpalpha.
(27) (S)-3-Hydroxybutanoyl-CoA <=> Acetoacetyl-CoA. Reaction R01975. No gene is listed for this step.
(28) Acetoacetyl-CoA <=> Acetyl-CoA. 2 Acetyl-CoA <=> CoA + Acetoacetyl-CoA (R00238, EC 2.3.1.16, 2.3.1.9). Catalysed by acetyl-CoA C-acetyltransferase: 105225329, 105225558, Acat2; acetyl-CoA acyltransferase 2: yip2; acetyl-CoA acyltransferase: Mtpbeta.

Fatty acid elongation in mitochondria (module M00085, complete in this genome)
(1) Acyl-CoA + Acetyl-CoA => 3-Oxoacyl-CoA. Acyl-CoA + Acetyl-CoA <=> CoA + 3-Oxoacyl-CoA (R00391, EC 2.3.1.16). Catalysed by acetyl-CoA acyltransferase 2: yip2; acetyl-CoA acyltransferase: Mtpbeta.
(2) 3-Oxoacyl-CoA => (3S)-3-Hydroxyacyl-CoA. (3S)-3-Hydroxyacyl-CoA + NAD+ <=> 3-Oxoacyl-CoA + NADH + H+ (R01778, EC 1.1.1.211). Catalysed by enoyl-CoA hydratase / long-chain 3-hydroxyacyl-CoA dehydrogenase: Mtpalpha.
(3) (3S)-3-Hydroxyacyl-CoA => trans-2,3-Dehydroacyl-CoA. (3S)-3-Hydroxyacyl-CoA <=> trans-2,3-Dehydroacyl-CoA + H2O (R02685, EC 4.2.1.17). Catalysed by enoyl-CoA hydratase: Echs1; enoyl-CoA hydratase / long-chain 3-hydroxyacyl-CoA dehydrogenase: Mtpalpha.
(4) trans-2,3-Dehydroacyl-CoA => Acyl-CoA. Acyl-CoA + NADP+ <=> trans-2,3-Dehydroacyl-CoA + NADPH + H+ (R07162, EC 1.3.1.38). Catalysed by mitochondrial enoyl-[acyl-carrier protein] reductase / trans-2-enoyl-CoA reductase: 105232829, 109579388.
(5) From the substrate of step 1: Butanoyl-CoA + Acetyl-CoA <=> 3-Oxohexanoyl-CoA. Reaction R01177 (105225329, 105225558, Acat2, yip2, Mtpbeta), as in step 24 of module M00087.
(6) 3-Oxohexanoyl-CoA <=> (S)-Hydroxyhexanoyl-CoA. Reaction R04748 (Mtpalpha), as in step 23 of module M00087.
(7) (S)-Hydroxyhexanoyl-CoA <=> trans-Hex-2-enoyl-CoA. Reaction R04749 (Echs1, Mtpalpha), as in step 22 of module M00087.
(8) trans-Hex-2-enoyl-CoA <=> Hexanoyl-CoA. trans-Hex-2-enoyl-CoA + NADPH + H+ <=> Hexanoyl-CoA + NADP+ (R06985, EC 1.3.1.38). Catalysed by mitochondrial enoyl-[acyl-carrier protein] reductase / trans-2-enoyl-CoA reductase: 105232829, 109579388.
(9) Hexanoyl-CoA + Acetyl-CoA <=> 3-Oxooctanoyl-CoA. Reaction R04747 (yip2, Mtpbeta), as in step 20 of module M00087.
(10) 3-Oxooctanoyl-CoA <=> (S)-3-Hydroxyoctanoyl-CoA. Reaction R04745 (Mtpalpha), as in step 19 of module M00087.
(11) (S)-3-Hydroxyoctanoyl-CoA <=> trans-Oct-2-enoyl-CoA. Reaction R04746 (Echs1, Mtpalpha), as in step 18 of module M00087.
(12) trans-Oct-2-enoyl-CoA <=> Octanoyl-CoA. Octanoyl-CoA + NADP+ <=> trans-Oct-2-enoyl-CoA + NADPH + H+ (R03776, EC 1.3.1.38). Catalysed by mitochondrial enoyl-[acyl-carrier protein] reductase / trans-2-enoyl-CoA reductase: 105232829, 109579388.
(13) Octanoyl-CoA + Acetyl-CoA <=> 3-Oxodecanoyl-CoA. Reaction R03778 (yip2, Mtpbeta), as in step 16 of module M00087.
(14) 3-Oxodecanoyl-CoA <=> (S)-Hydroxydecanoyl-CoA. Reaction R04743 (Mtpalpha), as in step 15 of module M00087.
(15) (S)-Hydroxydecanoyl-CoA <=> trans-Dec-2-enoyl-CoA. Reaction R04744 (Echs1, Mtpalpha), as in step 14 of module M00087.
(16) trans-Dec-2-enoyl-CoA <=> Decanoyl-CoA. Decanoyl-CoA + NADP+ <=> trans-Dec-2-enoyl-CoA + NADPH + H+ (R04753, EC 1.3.1.38). Catalysed by mitochondrial enoyl-[acyl-carrier protein] reductase / trans-2-enoyl-CoA reductase: 105232829, 109579388.
(17) Decanoyl-CoA + Acetyl-CoA <=> 3-Oxododecanoyl-CoA. Reaction R04742 (yip2, Mtpbeta), as in step 12 of module M00087.
(18) 3-Oxododecanoyl-CoA <=> (S)-3-Hydroxydodecanoyl-CoA. Reaction R04741 (Mtpalpha), as in step 11 of module M00087.
(19) (S)-3-Hydroxydodecanoyl-CoA <=> 2-trans-Dodecenoyl-CoA. Reaction R04170 (Echs1, Mtpalpha), as in step 10 of module M00087.
(20) 2-trans-Dodecenoyl-CoA <=> Lauroyl-CoA. Lauroyl-CoA + NADP+ <=> 2-trans-Dodecenoyl-CoA + NADPH + H+ (R03856, EC 1.3.1.38). Catalysed by mitochondrial enoyl-[acyl-carrier protein] reductase / trans-2-enoyl-CoA reductase: 105232829, 109579388.
(21) Lauroyl-CoA + Acetyl-CoA <=> 3-Oxotetradecanoyl-CoA. Reaction R03858 (yip2, Mtpbeta), as in step 8 of module M00087.
(22) 3-Oxotetradecanoyl-CoA <=> (S)-3-Hydroxytetradecanoyl-CoA. Reaction R04739 (Mtpalpha), as in step 7 of module M00087.
(23) (S)-3-Hydroxytetradecanoyl-CoA <=> trans-Tetradec-2-enoyl-CoA. Reaction R04740 (Echs1, Mtpalpha), as in step 6 of module M00087.
(24) trans-Tetradec-2-enoyl-CoA <=> Tetradecanoyl-CoA. Tetradecanoyl-CoA + NADP+ <=> trans-Tetradec-2-enoyl-CoA + NADPH + H+ (R03989, EC 1.3.1.38). Catalysed by mitochondrial enoyl-[acyl-carrier protein] reductase / trans-2-enoyl-CoA reductase: 105232829, 109579388.
(25) Tetradecanoyl-CoA + Acetyl-CoA <=> 3-Oxopalmitoyl-CoA. Reaction R03991 (yip2, Mtpbeta), as in step 4 of module M00087.
(26) 3-Oxopalmitoyl-CoA <=> (S)-3-Hydroxyhexadecanoyl-CoA. Reaction R04737 (Mtpalpha), as in step 3 of module M00087.
(27) (S)-3-Hydroxyhexadecanoyl-CoA <=> trans-Hexadec-2-enoyl-CoA. Reaction R04738 (Echs1, Mtpalpha), as in step 2 of module M00087.
(28) trans-Hexadec-2-enoyl-CoA <=> Palmitoyl-CoA. Palmitoyl-CoA + NADP+ <=> trans-Hexadec-2-enoyl-CoA + NADPH + H+ (R01278, EC 1.3.1.38). Catalysed by mitochondrial enoyl-[acyl-carrier protein] reductase / trans-2-enoyl-CoA reductase: 105232829, 109579388.

N-glycan precursor biosynthesis (module M00055, complete in this genome)
(1) Dolichyl phosphate <=> N-Acetyl-D-glucosaminyldiphosphodolichol. UDP-N-acetyl-alpha-D-glucosamine + Dolichyl phosphate <=> UMP + N-Acetyl-D-glucosaminyldiphosphodolichol (R05969, EC 2.7.8.15). Catalysed by UDP-N-acetylglucosamine--dolichyl-phosphate N-acetylglucosaminephosphotransferase: Alg7 (105223889).
(2) N-Acetyl-D-glucosaminyldiphosphodolichol <=> N,N'-Chitobiosyldiphosphodolichol. UDP-N-acetyl-D-glucosamine + N-Acetyl-D-glucosaminyldiphosphodolichol <=> UDP + N,N'-Chitobiosyldiphosphodolichol (R05970, EC 2.4.1.141). Catalysed by beta-1,4-N-acetylglucosaminyltransferase: Alg13 (105226794); beta-1,4-N-acetylglucosaminyltransferase: Alg14 (105225560).
(3) N,N'-Chitobiosyldiphosphodolichol <=> (GlcNAc)2 (Man)1 (PP-Dol)1. GDP-D-mannose + N,N'-Chitobiosyldiphosphodolichol <=> GDP + G00003 (R05972, EC 2.4.1.142). Catalysed by beta-1,4-mannosyltransferase: Alg1 (105231517).
(4) (GlcNAc)2 (Man)1 (PP-Dol)1 <=> (GlcNAc)2 (Man)2 (PP-Dol)1. GDP-D-mannose + G00003 <=> GDP + G00004 (R05973, EC 2.4.1.132). Catalysed by alpha-1,3/alpha-1,6-mannosyltransferase: Alg2 (115065705).
(5) (GlcNAc)2 (Man)2 (PP-Dol)1 <=> (GlcNAc)2 (Man)3 (PP-Dol)1. GDP-D-mannose + G00004 <=> GDP + G00005 (R06238, EC 2.4.1.257). Catalysed by alpha-1,3/alpha-1,6-mannosyltransferase: Alg2.
(6) (GlcNAc)2 (Man)3 (PP-Dol)1 <=> (GlcNAc)2 (Man)4 (PP-Dol)1. G00005 + GDP-D-mannose <=> G10526 + GDP (R06127, EC 2.4.1.131). Catalysed by alpha-1,2-mannosyltransferase: Alg11 (105233977).
(7) (GlcNAc)2 (Man)4 (PP-Dol)1 <=> (GlcNAc)2 (Man)5 (PP-Dol)1. G10526 + GDP-D-mannose <=> G00006 + GDP (R06128, EC 2.4.1.131). Catalysed by alpha-1,2-mannosyltransferase: Alg11.
(8) (GlcNAc)2 (Man)5 (PP-Dol)1 <=> (GlcNAc)2 (Man)6 (PP-Dol)1. Dolichyl phosphate D-mannose + G00006 <=> Dolichyl phosphate + G10595 (R06258, EC 2.4.1.258). Catalysed by alpha-1,3-mannosyltransferase: Alg3 (105230716).
(9) (GlcNAc)2 (Man)6 (PP-Dol)1 <=> (GlcNAc)2 (Man)7 (PP-Dol)1. Dolichyl phosphate D-mannose + G10595 <=> Dolichyl phosphate + G10596 (R06259, EC 2.4.1.259). Catalysed by alpha-1,2-mannosyltransferase: Alg9 (105228738).
(10) (GlcNAc)2 (Man)7 (PP-Dol)1 <=> (GlcNAc)2 (Man)8 (PP-Dol)1. Dolichyl phosphate D-mannose + G10596 <=> Dolichyl phosphate + G10597 (R06260, EC 2.4.1.260). Catalysed by alpha-1,6-mannosyltransferase: Alg12 (105231065).
(11) (GlcNAc)2 (Man)8 (PP-Dol)1 <=> (GlcNAc)2 (Man)9 (PP-Dol)1. Dolichyl phosphate D-mannose + G10597 <=> Dolichyl phosphate + G00007 (R06261, EC 2.4.1.261). Catalysed by alpha-1,2-mannosyltransferase: Alg9.
(12) From the substrate of step 1: Dolichyl phosphate <=> Dolichyl beta-D-glucosyl phosphate. UDP-glucose + Dolichyl phosphate <=> UDP + Dolichyl beta-D-glucosyl phosphate (R01005, EC 2.4.1.117). Catalysed by dolichyl-phosphate beta-glucosyltransferase: wol (105229271).
(13) Dolichyl beta-D-glucosyl phosphate + (GlcNAc)2 (Man)9 (PP-Dol)1 <=> (Glc)1 (GlcNAc)2 (Man)9 (PP-Dol)1. Dolichyl D-glucosyl phosphate + G00007 <=> Dolichyl phosphate + G10598 (R06262, EC 2.4.1.267). Catalysed by alpha-1,3-glucosyltransferase: gny (109580077).
(14) (Glc)1 (GlcNAc)2 (Man)9 (PP-Dol)1 <=> (Glc)2 (GlcNAc)2 (Man)9 (PP-Dol)1. Dolichyl D-glucosyl phosphate + G10598 <=> Dolichyl phosphate + G10599 (R06263, EC 2.4.1.265). Catalysed by alpha-1,3-glucosyltransferase: xit (105228859).
(15) (Glc)2 (GlcNAc)2 (Man)9 (PP-Dol)1 <=> (Glc)3 (GlcNAc)2 (Man)9 (PP-Dol)1. Dolichyl D-glucosyl phosphate + G10599 <=> Dolichyl phosphate + G00008 (R06264, EC 2.4.1.256). Catalysed by alpha-1,2-glucosyltransferase: Alg10 (105226121).

Citrate cycle (TCA cycle, Krebs cycle) (module M00009, complete in this genome)
(1) Acetyl-CoA + Oxaloacetate <=> Citrate. Citrate + CoA <=> Acetyl-CoA + H2O + Oxaloacetate (R00351, EC 2.3.3.1). Catalysed by citrate synthase: 105227758, kdn (105232100).
(2) Citrate <=> Isocitrate. Citrate <=> cis-Aconitate + H2O (R01325, EC 4.2.1.3). Catalysed by aconitate hydratase: 105222816, mAcon1 (105225387). Then: Isocitrate <=> cis-Aconitate + H2O (R01900, EC 4.2.1.3). Catalysed by aconitate hydratase: 105222816, mAcon1. Alternatively: Citrate <=> Isocitrate (R01324, EC 4.2.1.3). Catalysed by aconitate hydratase: 105222816, mAcon1.
(3) Isocitrate <=> 2-Oxoglutarate. Isocitrate + NADP+ <=> Oxalosuccinate + NADPH + H+ (R01899, EC 1.1.1.42). Catalysed by isocitrate dehydrogenase: Idh (105224810). Then: Oxalosuccinate <=> 2-Oxoglutarate + CO2 (R00268, EC 1.1.1.42). Catalysed by isocitrate dehydrogenase: Idh. Alternatively: Isocitrate + NADP+ <=> 2-Oxoglutarate + CO2 + NADPH + H+ (R00267, EC 1.1.1.42). Catalysed by isocitrate dehydrogenase: Idh. Alternatively: Isocitrate + NAD+ <=> 2-Oxoglutarate + CO2 + NADH + H+ (R00709, EC 1.1.1.41). Catalysed by isocitrate dehydrogenase (NAD+): Idh3b (105222078), Idh3a (105222196), Idh3g (105231642).
(4) 2-Oxoglutarate + Enzyme N6-(lipoyl)lysine => [Dihydrolipoyllysine-residue succinyltransferase] S-succinyldihydrolipoyllysine. 2-Oxoglutarate + Thiamin diphosphate <=> 3-Carboxy-1-hydroxypropyl-ThPP + CO2 (R00621, EC 1.2.4.2). Catalysed by 2-oxoglutarate dehydrogenase E1 component: Nc73EF (105232789). Then: 3-Carboxy-1-hydroxypropyl-ThPP + Enzyme N6-(lipoyl)lysine <=> [Dihydrolipoyllysine-residue succinyltransferase] S-succinyldihydrolipoyllysine + Thiamin diphosphate (R03316, EC 1.2.4.2). Catalysed by 2-oxoglutarate dehydrogenase E1 component: Nc73EF. Alternatively: 2-Oxoglutarate + Enzyme N6-(lipoyl)lysine <=> [Dihydrolipoyllysine-residue succinyltransferase] S-succinyldihydrolipoyllysine + CO2 (R01700, EC 1.2.4.2). Catalysed by 2-oxoglutarate dehydrogenase E1 component: Nc73EF.
(5) [Dihydrolipoyllysine-residue succinyltransferase] S-succinyldihydrolipoyllysine => Succinyl-CoA + Enzyme N6-(dihydrolipoyl)lysine. Succinyl-CoA + Enzyme N6-(dihydrolipoyl)lysine <=> CoA + [Dihydrolipoyllysine-residue succinyltransferase] S-succinyldihydrolipoyllysine (R02570, EC 2.3.1.61). Catalysed by 2-oxoglutarate dehydrogenase E2 component (dihydrolipoamide succinyltransferase): 105226643.
(6) Enzyme N6-(dihydrolipoyl)lysine <=> Enzyme N6-(lipoyl)lysine. Enzyme N6-(dihydrolipoyl)lysine + NAD+ <=> Enzyme N6-(lipoyl)lysine + NADH + H+ (R07618, EC 1.8.1.4). Catalysed by dihydrolipoyl dehydrogenase: 105224030.
(7) Succinyl-CoA <=> Succinate. GTP + Succinate + CoA <=> GDP + Orthophosphate + Succinyl-CoA (R00432, EC 6.2.1.4). Catalysed by succinyl-CoA synthetase alpha subunit: 105224851, Scsalpha1 (105230114); succinyl-CoA synthetase beta subunit: ScsbetaG (105229750), ScsbetaA (105230850). Alternatively: ITP + Succinate + CoA <=> IDP + Orthophosphate + Succinyl-CoA (R00727, EC 6.2.1.4). Catalysed by succinyl-CoA synthetase alpha subunit: 105224851, Scsalpha1; succinyl-CoA synthetase beta subunit: ScsbetaG, ScsbetaA.
(8) Succinate <=> Fumarate. Quinone + Succinate <=> Hydroquinone + Fumarate (R02164, EC 1.3.5.1). Catalysed by succinate dehydrogenase (ubiquinone) flavoprotein subunit: SdhA (105228669), 105228673; succinate dehydrogenase (ubiquinone) iron-sulfur subunit: SdhBL (105228335), SdhB (105230673); succinate dehydrogenase (ubiquinone) cytochrome b560 subunit: SdhC (105230269); succinate dehydrogenase (ubiquinone) membrane anchor subunit: SdhD (105226732).
(9) Fumarate <=> (S)-Malate. (S)-Malate <=> Fumarate + H2O (R01082, EC 4.2.1.2). Catalysed by fumarate hydratase, class II: 105229360, 105233482.
(10) (S)-Malate <=> Oxaloacetate. (S)-Malate + NAD+ <=> Oxaloacetate + NADH + H+ (R00342, EC 1.1.1.37). Catalysed by malate dehydrogenase: Mdh1 (105223756), 105232450; malate dehydrogenase: Mdh2 (105226003), 105227817, 105232353.

Pentose phosphate pathway (Pentose phosphate cycle) (module M00004, complete in this genome)
(1) beta-D-Glucose 6-phosphate <=> D-Glucono-1,5-lactone 6-phosphate. beta-D-Glucose 6-phosphate + NADP+ <=> D-Glucono-1,5-lactone 6-phosphate + NADPH + H+ (R02736, EC 1.1.1.363, 1.1.1.49). Catalysed by glucose-6-phosphate 1-dehydrogenase: Zw (105231966). Alternatively: beta-D-Glucose 6-phosphate + NAD+ <=> D-Glucono-1,5-lactone 6-phosphate + NADH + H+ (R10907, EC 1.1.1.363). Catalysed by glucose-6-phosphate 1-dehydrogenase: Zw.
(2) D-Glucono-1,5-lactone 6-phosphate <=> 6-Phospho-D-gluconate. D-Glucono-1,5-lactone 6-phosphate + H2O <=> 6-Phospho-D-gluconate (R02035, EC 3.1.1.31). Catalysed by 6-phosphogluconolactonase: 105228674.
(3) 6-Phospho-D-gluconate <=> D-Ribulose 5-phosphate. 6-Phospho-D-gluconate + NADP+ <=> D-Ribulose 5-phosphate + CO2 + NADPH + H+ (R01528, EC 1.1.1.44). Catalysed by 6-phosphogluconate dehydrogenase: Pgd (105224335). Alternatively: 6-Phospho-D-gluconate + NAD+ <=> D-Ribulose 5-phosphate + CO2 + NADH + H+ (R10221, EC 1.1.1.343). Catalysed by 6-phosphogluconate dehydrogenase: Pgd.
(4) D-Ribulose 5-phosphate <=> D-Xylulose 5-phosphate (R01529, EC 5.1.3.1). Catalysed by ribulose-phosphate 3-epimerase: Rpe (105230508).
(5) From the product of step 3: D-Ribulose 5-phosphate <=> D-Ribose 5-phosphate. D-Ribose 5-phosphate <=> D-Ribulose 5-phosphate (R01056, EC 5.3.1.6). Catalysed by ribose 5-phosphate isomerase A: Rpi (105230177).
(6) D-Ribose 5-phosphate + D-Xylulose 5-phosphate <=> Sedoheptulose 7-phosphate + D-Glyceraldehyde 3-phosphate. Sedoheptulose 7-phosphate + D-Glyceraldehyde 3-phosphate <=> D-Ribose 5-phosphate + D-Xylulose 5-phosphate (R01641, EC 2.2.1.1). Catalysed by transketolase: 105229143, 105233782.
